Valine, leucine and isoleucine degradation - Microbacterium sp. 1.5R
KEGG pathway micr00280
Organism: Microbacterium sp. 1.5R (Prokaryotes > Bacteria > Actinomycetota > Microbacterium)
Genes are placed on KEGG's reference pathway by orthology. The organism may not use every step.
Class: Metabolism > Amino acid metabolism

[Leucine degradation, leucine => acetoacetate + acetyl-CoA (module M00036, partly present)]
(1) L-Leucine <=> 4-Methyl-2-oxopentanoate. L-Leucine + 2-Oxoglutarate <=> 4-Methyl-2-oxopentanoate + L-Glutamate (R01090, EC 2.6.1.42). Catalysed by branched-chain amino acid aminotransferase: BMW26_07400.
(2) 4-Methyl-2-oxopentanoate + Enzyme N6-(lipoyl)lysine => [Dihydrolipoyllysine-residue (2-methylpropanoyl)transferase] S-(3-methylbutanoyl)dihydrolipoyllysine. 4-Methyl-2-oxopentanoate + Thiamin diphosphate <=> 3-Methyl-1-hydroxybutyl-ThPP + CO2 (R07601, EC 1.2.4.4). Catalysed by 2-oxoisovalerate dehydrogenase E1 component subunit alpha: BMW26_04880, BMW26_08225, BMW26_16790; 2-oxoisovalerate dehydrogenase E1 component subunit beta: BMW26_04875, BMW26_08230, BMW26_16785. Then: 3-Methyl-1-hydroxybutyl-ThPP + Enzyme N6-(lipoyl)lysine <=> [Dihydrolipoyllysine-residue (2-methylpropanoyl)transferase] S-(3-methylbutanoyl)dihydrolipoyllysine + Thiamin diphosphate (R07602, EC 1.2.4.4). Catalysed by 2-oxoisovalerate dehydrogenase E1 component subunit alpha: BMW26_04880, BMW26_08225, BMW26_16790; 2-oxoisovalerate dehydrogenase E1 component subunit beta: BMW26_04875, BMW26_08230, BMW26_16785.
(3) [Dihydrolipoyllysine-residue (2-methylpropanoyl)transferase] S-(3-methylbutanoyl)dihydrolipoyllysine => 3-Methylbutanoyl-CoA + Enzyme N6-(dihydrolipoyl)lysine. 3-Methylbutanoyl-CoA + Enzyme N6-(dihydrolipoyl)lysine <=> CoA + [Dihydrolipoyllysine-residue (2-methylpropanoyl)transferase] S-(3-methylbutanoyl)dihydrolipoyllysine (R04097, EC 2.3.1.168). Catalysed by 2-oxoisovalerate dehydrogenase E2 component (dihydrolipoyl transacylase): BMW26_04870, BMW26_08235, BMW26_16780.
(4) Enzyme N6-(dihydrolipoyl)lysine => Enzyme N6-(lipoyl)lysine. Enzyme N6-(dihydrolipoyl)lysine + NAD+ <=> Enzyme N6-(lipoyl)lysine + NADH + H+ (R07618, EC 1.8.1.4). Catalysed by dihydrolipoyl dehydrogenase: BMW26_09080, BMW26_10770.
(5) From the product of step 3: 3-Methylbutanoyl-CoA => 3-Methylcrotonyl-CoA. 3-Methylbutanoyl-CoA + FAD <=> 3-Methylcrotonyl-CoA + FADH2 (R04095, EC 1.3.8.7). Catalysed by acyl-CoA dehydrogenase: BMW26_02250.
(6) 3-Methylcrotonyl-CoA => 3-Methylglutaconyl-CoA. ATP + 3-Methylcrotonyl-CoA + HCO3- <=> ADP + Orthophosphate + 3-Methylglutaconyl-CoA (R04138, EC 6.4.1.4). Catalysed by 3-methylcrotonyl-CoA carboxylase alpha subunit: BMW26_08250; 3-methylcrotonyl-CoA carboxylase beta subunit: BMW26_08245.
(7) 3-Methylglutaconyl-CoA <=> (S)-3-Hydroxy-3-methylglutaryl-CoA. Reaction R02085. No gene is listed for this step.
(8) (S)-3-Hydroxy-3-methylglutaryl-CoA => Acetoacetate. Reaction R01360. No gene is listed for this step.

[Further reactions]
Propanoyl-CoA => (S)-Methylmalonyl-CoA. ATP + Propanoyl-CoA + HCO3- <=> ADP + Orthophosphate + (S)-Methylmalonyl-CoA (R01859, EC 6.4.1.3). Catalysed by acetyl-CoA/propionyl-CoA/long-chain acyl-CoA carboxylase, biotin carboxylase, biotin carboxyl carrier protein: BMW26_02035, BMW26_11420; propionyl-CoA/long-chain acyl-CoA carboxylase carboxyl transferase subunit: BMW26_11380.
3-Methyl-2-oxobutanoic acid + Thiamin diphosphate => 2-Methyl-1-hydroxypropyl-ThPP. 3-Methyl-2-oxobutanoic acid + Thiamin diphosphate <=> 2-Methyl-1-hydroxypropyl-ThPP + CO2 (R07599, EC 1.2.4.4). Catalysed by 2-oxoisovalerate dehydrogenase E1 component subunit alpha: BMW26_04880, BMW26_08225, BMW26_16790; 2-oxoisovalerate dehydrogenase E1 component subunit beta: BMW26_04875, BMW26_08230, BMW26_16785.
2-Methyl-1-hydroxypropyl-ThPP + Enzyme N6-(lipoyl)lysine <=> [Dihydrolipoyllysine-residue (2-methylpropanoyl)transferase] S-(2-methylpropanoyl)dihydrolipoyllysine + Thiamin diphosphate (R07600, EC 1.2.4.4). Catalysed by 2-oxoisovalerate dehydrogenase E1 component subunit alpha: BMW26_04880, BMW26_08225, BMW26_16790; 2-oxoisovalerate dehydrogenase E1 component subunit beta: BMW26_04875, BMW26_08230, BMW26_16785.
(S)-3-Methyl-2-oxopentanoic acid + Thiamin diphosphate => 2-Methyl-1-hydroxybutyl-ThPP. (S)-3-Methyl-2-oxopentanoic acid + Thiamin diphosphate <=> 2-Methyl-1-hydroxybutyl-ThPP + CO2 (R07603, EC 1.2.4.4). Catalysed by 2-oxoisovalerate dehydrogenase E1 component subunit alpha: BMW26_04880, BMW26_08225, BMW26_16790; 2-oxoisovalerate dehydrogenase E1 component subunit beta: BMW26_04875, BMW26_08230, BMW26_16785.
Enzyme N6-(lipoyl)lysine + 2-Methyl-1-hydroxybutyl-ThPP => [Dihydrolipoyllysine-residue (2-methylpropanoyl)transferase] S-(2-methylbutanoyl)dihydrolipoyllysine + Thiamin diphosphate. 2-Methyl-1-hydroxybutyl-ThPP + Enzyme N6-(lipoyl)lysine <=> [Dihydrolipoyllysine-residue (2-methylpropanoyl)transferase] S-(2-methylbutanoyl)dihydrolipoyllysine + Thiamin diphosphate (R07604, EC 1.2.4.4). Catalysed by 2-oxoisovalerate dehydrogenase E1 component subunit alpha: BMW26_04880, BMW26_08225, BMW26_16790; 2-oxoisovalerate dehydrogenase E1 component subunit beta: BMW26_04875, BMW26_08230, BMW26_16785.
[Dihydrolipoyllysine-residue (2-methylpropanoyl)transferase] S-(2-methylbutanoyl)dihydrolipoyllysine => (S)-2-Methylbutanoyl-CoA + Enzyme N6-(dihydrolipoyl)lysine. (S)-2-Methylbutanoyl-CoA + Enzyme N6-(dihydrolipoyl)lysine <=> CoA + [Dihydrolipoyllysine-residue (2-methylpropanoyl)transferase] S-(2-methylbutanoyl)dihydrolipoyllysine (R03174, EC 2.3.1.168). Catalysed by 2-oxoisovalerate dehydrogenase E2 component (dihydrolipoyl transacylase): BMW26_04870, BMW26_08235, BMW26_16780.
(S)-2-Methylbutanoyl-CoA => 2-Methylbut-2-enoyl-CoA. (S)-2-Methylbutanoyl-CoA + Acceptor <=> 2-Methylbut-2-enoyl-CoA + Reduced acceptor (R03172, EC 1.3.8.5, 1.3.8.7). Catalysed by acyl-CoA dehydrogenase: BMW26_02250; short-chain 2-methylacyl-CoA dehydrogenase: BMW26_08255.
2-Methylbut-2-enoyl-CoA => (2S,3S)-3-Hydroxy-2-methylbutanoyl-CoA. (2S,3S)-3-Hydroxy-2-methylbutanoyl-CoA <=> 2-Methylbut-2-enoyl-CoA + H2O (R04204, EC 4.2.1.17). Catalysed by enoyl-CoA hydratase: BMW26_15320.
2-Methylacetoacetyl-CoA => Propanoyl-CoA + Acetyl-CoA. Propanoyl-CoA + Acetyl-CoA <=> CoA + 2-Methylacetoacetyl-CoA (R00927, EC 2.3.1.16). Catalysed by acetyl-CoA acyltransferase: BMW26_08945, BMW26_15355.
Acetyl-CoA <=> Acetoacetyl-CoA. 2 Acetyl-CoA <=> CoA + Acetoacetyl-CoA (R00238, EC 2.3.1.16, 2.3.1.9). Catalysed by acetyl-CoA C-acetyltransferase: BMW26_07320, BMW26_14585; acetyl-CoA acyltransferase: BMW26_08945, BMW26_15355.
[Dihydrolipoyllysine-residue (2-methylpropanoyl)transferase] S-(2-methylpropanoyl)dihydrolipoyllysine => 2-Methylpropanoyl-CoA + Enzyme N6-(dihydrolipoyl)lysine. 2-Methylpropanoyl-CoA + Enzyme N6-(dihydrolipoyl)lysine <=> CoA + [Dihydrolipoyllysine-residue (2-methylpropanoyl)transferase] S-(2-methylpropanoyl)dihydrolipoyllysine (R02662, EC 2.3.1.168). Catalysed by 2-oxoisovalerate dehydrogenase E2 component (dihydrolipoyl transacylase): BMW26_04870, BMW26_08235, BMW26_16780.
2-Methylpropanoyl-CoA => 2-Methylprop-2-enoyl-CoA. 2-Methylpropanoyl-CoA + Acceptor <=> 2-Methylprop-2-enoyl-CoA + Reduced acceptor (R02661, EC 1.3.8.5, 1.3.8.7). Catalysed by acyl-CoA dehydrogenase: BMW26_02250; short-chain 2-methylacyl-CoA dehydrogenase: BMW26_08255.
2-Methylprop-2-enoyl-CoA => (S)-3-Hydroxyisobutyryl-CoA. 2-Methylprop-2-enoyl-CoA + H2O <=> (S)-3-Hydroxyisobutyryl-CoA (R04224, EC 4.2.1.17). Catalysed by enoyl-CoA hydratase: BMW26_15320.
(S)-3-Hydroxyisobutyrate <=> (S)-Methylmalonate semialdehyde. (S)-3-Hydroxyisobutyrate + NAD+ <=> (S)-Methylmalonate semialdehyde + NADH + H+ (R05066, EC 1.1.1.31). Catalysed by 3-hydroxyisobutyrate dehydrogenase: BMW26_15325.
(S)-Methylmalonate semialdehyde => Methylmalonate. (S)-Methylmalonate semialdehyde + NAD+ + H2O <=> Methylmalonate + NADH + H+ (R03869, EC 1.2.1.3). Catalysed by aldehyde dehydrogenase (NAD+): BMW26_10285.
3-Methylcrotonyl-CoA <=> 3-Hydroxyisovaleryl-CoA. 3-Hydroxyisovaleryl-CoA <=> 3-Methylcrotonyl-CoA + H2O (R04137, EC 4.2.1.17). Catalysed by enoyl-CoA hydratase: BMW26_15320.
Acetoacetate <=> Acetoacetyl-CoA. Succinyl-CoA + Acetoacetate <=> Succinate + Acetoacetyl-CoA (R00410, EC 2.8.3.5). Catalysed by 3-oxoacid CoA-transferase subunit A: BMW26_07310; 3-oxoacid CoA-transferase subunit B: BMW26_07315.
Acetoacetate => Acetoacetyl-CoA. ATP + Acetoacetate + CoA <=> AMP + Diphosphate + Acetoacetyl-CoA (R01357, EC 6.2.1.16). Catalysed by acetoacetyl-CoA synthetase: BMW26_14490.
L-Valine <=> 3-Methyl-2-oxobutanoic acid. L-Valine + 2-Oxoglutarate <=> 3-Methyl-2-oxobutanoic acid + L-Glutamate (R01214, EC 2.6.1.42). Catalysed by branched-chain amino acid aminotransferase: BMW26_07400.
2-Methyl-3-oxopropanoate => Propanoyl-CoA. 2-Methyl-3-oxopropanoate + CoA + NAD+ <=> Propanoyl-CoA + CO2 + NADH + H+ (R00922, EC 1.2.1.27). Catalysed by malonate-semialdehyde dehydrogenase (acetylating) / methylmalonate-semialdehyde dehydrogenase: BMW26_15140, BMW26_15335.
L-Isoleucine <=> (S)-3-Methyl-2-oxopentanoic acid. L-Isoleucine + 2-Oxoglutarate <=> (S)-3-Methyl-2-oxopentanoic acid + L-Glutamate (R02199, EC 2.6.1.42). Catalysed by branched-chain amino acid aminotransferase: BMW26_07400.
L-3-Aminoisobutanoate <=> (S)-Methylmalonate semialdehyde. L-3-Aminoisobutanoate + 2-Oxoglutarate <=> (S)-Methylmalonate semialdehyde + L-Glutamate (R04188, EC 2.6.1.22). Catalysed by 4-aminobutyrate aminotransferase / (S)-3-amino-2-methylpropionate transaminase / 5-aminovalerate transaminase: BMW26_04480, BMW26_12895.
